Transport reactions in Homo sapiens (part 11 of 23)
Subsystem of Generic genome-scale metabolic model of Homo sapiens (QuantitativeBiology/ai-hackathon-humangem), a genome-scale metabolic model of Homo sapiens. It holds 4018 reactions and 538 genes.

1453. transport of beta-alanine (cytosol to extracellular) (MAR07736)
   ATP [cytosol] + 3 beta-alanine [cytosol] + H2O [cytosol] → ADP [cytosol] + 3 beta-alanine [extracellular] + H+ [cytosol] + Pi [cytosol]
   Genes: SLC32A1

1454. transport of beta-alanine (cytosol to extracellular) (MAR04952)
   beta-alanine [extracellular] → beta-alanine [cytosol]
   Evidence: PMID 10721894, 11787643, 12269802, 12504794, 16955229, 17401668, 18599538, 3132542, 487087, 551321, 6418146, 7731061, 8010975, 8382624, 8654117, 8899554, 911815, 917262

1455. Transport of Beta Alanine by Pat1 in Renal And Intestinal Cells (MAR06866)
   beta-alanine [extracellular] + H+ [extracellular] → beta-alanine [cytosol] + H+ [cytosol]
   Genes: SLC36A1
   Evidence: PMID 17123464, 18400692, 11390972, 15345686, 18195088

1456. transport of beta-alanine and chloride (cytosol to extracellular) (MAR09602)
   beta-alanine [extracellular] + 2 chloride [extracellular] + 3 Na+ [extracellular] → beta-alanine [cytosol] + 2 chloride [cytosol] + 3 Na+ [cytosol]
   Genes: SLC6A12

1457. transport of chloride and choline (cytosol to extracellular) (MAR09620)
   chloride [extracellular] + choline [extracellular] + Na+ [extracellular] → chloride [cytosol] + choline [cytosol] + Na+ [cytosol]
   Genes: SLC5A7

1458. transport of choline (cytosol to extracellular) (MAR04954)
   choline [cytosol] ⇌ choline [extracellular]
   Genes: SLC44A1 or SLC22A2 or SLC44A2 or SLC44A5 or SLC44A3 or SLC22A1 or SLC22A5 or SLC44A4
   Evidence: PMID 16636297, 18632827, 8707261

1459. transport of choline (cytosol to extracellular) (MAR07734)
   choline [extracellular] + Na+ [extracellular] → choline [cytosol] + Na+ [cytosol]
   Genes: SLC5A7

1460. transport of choline (cytosol to nucleus) (MAR08361)
   choline [cytosol] ⇌ choline [nucleus]

1461. transport of choline (cytosol to Golgi apparatus) (MAR08524)
   choline [cytosol] ⇌ choline [Golgi apparatus]

1462. transport of choline (cytosol to endoplasmic reticulum) (MAR08526)
   choline [cytosol] ⇌ choline [endoplasmic reticulum]

1463. transport of choline (cytosol to mitochondria) (MAR08657)
   choline [cytosol] ⇌ choline [mitochondria]

1464. transport of taurine (cytosol to peroxisome) (MAR04986)
   taurine [cytosol] ⇌ taurine [peroxisome]
   Genes: SLC6A6

1465. transport of taurine (cytosol to peroxisome) (MAR05452)
   Na+ [cytosol] + taurine [cytosol] ⇌ Na+ [peroxisome] + taurine [peroxisome]
   Genes: SLC6A6

1466. Secretion of Taurine (MAR08995)
   taurine [cytosol] → taurine [extracellular]
   Evidence: PMID 14992263

1467. transport of taurine (cytosol to extracellular) (MAR05451)
   2 Na+ [extracellular] + taurine [extracellular] → 2 Na+ [cytosol] + taurine [cytosol]
   Genes: SLC6A6

1468. Transport of Taurine by Pat1 (MAR07589)
   H+ [extracellular] + taurine [extracellular] → H+ [cytosol] + taurine [cytosol]
   Genes: SLC36A1
   Evidence: PMID 19074966, 18195088, 18400692, 15345686, 17123464, 11416204

1469. Transport of L-Cysteate, Diffusion (MAR12112)
   L-cysteate [cytosol] → L-cysteate [mitochondria]

1470. transport of estrone 3-sulfate (cytosol to extracellular) (MAR06248)
   estrone 3-sulfate [extracellular] → estrone 3-sulfate [cytosol]
   Genes: SLCO2B1
   Evidence: PMID 12883891, 12856180, 11023036, 1554704, 18021224, 4553030, 793184, 8725559, 8781017, 12739169

1471. transport of estrone 3-sulfate (cytosol to extracellular) (MAR07946)
   estrone 3-sulfate [extracellular] + 2 Na+ [extracellular] → estrone 3-sulfate [cytosol] + 2 Na+ [cytosol]
   Genes: SLC10A1 or SLC10A2

1472. Estrone-Sulphate Transport by ABCa8 (MAR09881)
   ATP [cytosol] + estrone 3-sulfate [extracellular] + H2O [cytosol] → ADP [cytosol] + estrone 3-sulfate [cytosol] + H+ [cytosol] + Pi [cytosol]
   Genes: ABCA8

1473. transport of (S)-2-hydroxyglutarate and estrone 3-sulfate (cytosol to extracellular) (MAR11733)
   estrone 3-sulfate [extracellular] + (S)-2-hydroxyglutarate [cytosol] → estrone 3-sulfate [cytosol] + (S)-2-hydroxyglutarate [extracellular]
   Genes: SLC22A11
   Evidence: PMID 18365245

1474. Transport of (S)-2-hydroxyglutarate, sodium symport (NaDC3) (MAR20209)
   3 Na+ [extracellular] + (S)-2-hydroxyglutarate [extracellular] → 3 Na+ [cytosol] + (S)-2-hydroxyglutarate [cytosol]
   Genes: SLC13A3
   Evidence: PMID 18365245, 21264516

1475. transport of 2-aminoadipate 6-semialdehyde (cytosol to mitochondria) (MAR04738)
   2-aminoadipate 6-semialdehyde [cytosol] + L-2-aminoadipate [mitochondria] ⇌ 2-aminoadipate 6-semialdehyde [mitochondria] + L-2-aminoadipate [cytosol]

1476. Transport of L-2-Aminoadipate (MAR09832)
   L-2-aminoadipate [extracellular] ⇌ L-2-aminoadipate [cytosol]

1477. transport of acetate (cytosol to Golgi apparatus) (MAR08496)
   acetate [cytosol] ⇌ acetate [Golgi apparatus]
   Genes: SLC16A13

1478. transport of acetate (cytosol to peroxisome) (MAR09679)
   acetate [peroxisome] ⇌ acetate [cytosol]
   Genes: PXMP2
   Evidence: PMID 19352492
   Note: PXMP2 forms a non-selective pore in the peroxisomal membrane; Pxmp2-/- mice keep part of this permeability (PMID:19352492)

1479. transport of 2-hydroxybutyrate (cytosol to extracellular) (MAR08075)
   2-hydroxybutyrate [extracellular] + H+ [extracellular] → 2-hydroxybutyrate [cytosol] + H+ [cytosol]
   Genes: SLC16A7 or SLC16A3 or SLC16A1

1480. transport of decanoic acid (cytosol to extracellular) (MAR00179)
   decanoic acid [extracellular] ⇌ decanoic acid [cytosol]
   Genes: SLC27A6 or FABP3 or SLC27A1 or CD36 or SLC27A3 or FABP2 or FABP1 or FABP7 or FABP5 or SLC27A4 or FABP6 or FABP4 or FABP12 or FABP9
   Evidence: PMID 12856180, 12883891, 11023036, 1554704, 18021224, 4553030, 793184, 8725559, 8781017, 12739169

1481. ATP-Binding Cassette (ABC) Tcdb:3.A.1.211.1 (MAR02386), EC 1.3.1.27
   ATP [cytosol] + decanoic acid [cytosol] + H2O [cytosol] → ADP [cytosol] + decanoic acid [extracellular] + H+ [cytosol] + Pi [cytosol]
   Genes: ABCA1
   Evidence: PMID 16858612

1482. transport of heptylic acid (cytosol to extracellular) (MAR00170)
   heptylic acid [extracellular] ⇌ heptylic acid [cytosol]
   Genes: SLC27A6 or FABP3 or SLC27A1 or CD36 or SLC27A3 or FABP2 or FABP1 or FABP7 or FABP5 or SLC27A4 or FABP6 or FABP4 or FABP12 or FABP9

1483. transport of hexanoic acid (cytosol to extracellular) (MAR00167)
   hexanoic acid [extracellular] ⇌ hexanoic acid [cytosol]
   Genes: SLC27A6 or FABP3 or SLC27A1 or CD36 or SLC27A3 or FABP2 or FABP1 or FABP7 or FABP5 or SLC27A4 or FABP6 or FABP4 or FABP12 or FABP9

1484. Transport of Hexanoate (N-C6:0), Mitochondrial (MAR11290)
   hexanoic acid [mitochondria] ⇌ hexanoic acid [cytosol]

1485. Transport of Hexanoate (N-C6:0), Peroxisome (MAR11291)
   hexanoic acid [peroxisome] ⇌ hexanoic acid [cytosol]

1486. transport of nonanoic acid (cytosol to extracellular) (MAR00176)
   nonanoic acid [extracellular] ⇌ nonanoic acid [cytosol]
   Genes: SLC27A6 or FABP3 or SLC27A1 or CD36 or SLC27A3 or FABP2 or FABP1 or FABP7 or FABP5 or SLC27A4 or FABP6 or FABP4 or FABP12 or FABP9

1487. transport of octanoic acid (cytosol to extracellular) (MAR00173)
   octanoic acid [extracellular] ⇌ octanoic acid [cytosol]
   Genes: SLC27A6 or FABP3 or SLC27A1 or CD36 or SLC27A3 or FABP2 or FABP1 or FABP7 or FABP5 or SLC27A4 or FABP6 or FABP4 or FABP12 or FABP9

1488. transport of undecylic acid (cytosol to extracellular) (MAR00183)
   undecylic acid [extracellular] ⇌ undecylic acid [cytosol]
   Genes: SLC27A6 or FABP3 or SLC27A1 or CD36 or SLC27A3 or FABP2 or FABP1 or FABP7 or FABP5 or SLC27A4 or FABP6 or FABP4 or FABP12 or FABP9

1489. transport of valeric acid (cytosol to extracellular) (MAR00164)
   valeric acid [extracellular] ⇌ valeric acid [cytosol]
   Genes: FABP3 or SLC27A1 or CD36 or SLC27A3 or FABP2 or FABP1 or FABP7 or FABP5 or SLC27A4 or FABP6 or FABP4 or FABP12 or FABP9

1490. transport of cholesterol-ester pool (extracellular to lysosome) (MAR00019)
   cholesterol-ester pool [extracellular] → cholesterol-ester pool [lysosome]
   Genes: SCARB1

1491. transport of cholesterol-ester pool (lysosome to endoplasmic reticulum) (MAR03597)
   cholesterol-ester pool [lysosome] → cholesterol-ester pool [endoplasmic reticulum]

1492. transport of cholesterol-ester pool (cytosol to endoplasmic reticulum) (MAR00020)
   cholesterol-ester pool [cytosol] ⇌ cholesterol-ester pool [endoplasmic reticulum]

1493. 10-Formyltetrahydrofolate Mitochondrial Transport via Diffusion (MAR00038)
   10-formyl-THF [cytosol] ⇌ 10-formyl-THF [mitochondria]
   Evidence: PMID 11375437

1494. Cholesterol Precursor Intracellular Transport (MAR00054)
   provitamin D3 [endoplasmic reticulum] ⇌ provitamin D3 [cytosol]

1495. Transport of Cholesta-5, 7-Dien-3Beta-Ol, Active Transport (MAR09988), EC 3.1.1.4
   ATP [cytosol] + H2O [cytosol] + provitamin D3 [cytosol] → ADP [cytosol] + H+ [cytosol] + Pi [cytosol] + provitamin D3 [extracellular]

1496. Transport of Cholesta-5, 7-Dien-3Beta-Ol, Diffusion (MAR09989), EC 3.1.1.4
   provitamin D3 [cytosol] ⇌ provitamin D3 [extracellular]

1497. acetyl-CoA transport (MAR00057)
   acetyl-CoA [cytosol] ⇌ acetyl-CoA [endoplasmic reticulum]
   Genes: SLC33A1

1498. Fatty Acid Intracellular Transport (MAR00063)
   (7Z,10Z,13Z,16Z)-docosatetraenoyl-CoA [cytosol] ⇌ (7Z,10Z,13Z,16Z)-docosatetraenoyl-CoA [peroxisome]

1499. V-Type ATPase, H+ Transporting, Lysosomal (MAR00080), EC 7.1.2.2
   3 ATP [cytosol] + 7 H+ [cytosol] + 3 H2O [cytosol] → 3 ADP [cytosol] + 10 H+ [lysosome] + 3 Pi [cytosol]
   Genes: ((ATP6AP1 and ATP6V0A4 and ATP6V0E1 and ATP6V0B and ATP6V0D2 and ATP6V0C) or (ATP6AP1 and ATP6V0E1 and ATP6V0B and ATP6V0D2 and ATP6V0A2 and ATP6V0C) or (ATP6AP1 and ATP6V0A4 and ATP6V0E1 and ATP6V0B and ATP6V0D1 and ATP6V0C) or (ATP6V0A1 and ATP6AP1 and ATP6V0E1 and ATP6V0B and ATP6V0D2 and ATP6V0C) or (ATP6V0A1 and ATP6AP1 and ATP6V0E1 and ATP6V0B and ATP6V0D1 and ATP6V0C) or (ATP6AP1 and TCIRG1 and ATP6V0E1 and ATP6V0B and ATP6V0D1 and ATP6V0C) or (ATP6AP1 and ATP6V0E1 and ATP6V0B and ATP6V0D1 and ATP6V0A2 and ATP6V0C) or (ATP6AP1 and TCIRG1 and ATP6V0E1 and ATP6V0B and ATP6V0D2 and ATP6V0C)) and ((ATP6V1H and ATP6V1D and ATP6V1A and ATP6V1F and ATP6V1G1 and ATP6V1B2 and ATP6V1C1 and ATP6V1E2) or (ATP6V1H and ATP6V1D and ATP6V1A and ATP6V1B1 and ATP6V1F and ATP6V1G1 and ATP6V1C1 and ATP6V1E2) or (ATP6V1H and ATP6V1D and ATP6V1A and ATP6V1F and ATP6V1G1 and ATP6V1C2 and ATP6V1B2 and ATP6V1E2) or (ATP6V1H and ATP6V1D and ATP6V1A and ATP6V1F and ATP6V1E1 and ATP6V1G1 and ATP6V1B2 and ATP6V1C1) or (ATP6V1H and ATP6V1D and ATP6V1A and ATP6V1B1 and ATP6V1F and ATP6V1E1 and ATP6V1G1 and ATP6V1C1) or (ATP6V1H and ATP6V1D and ATP6V1A and ATP6V1F and ATP6V1B2 and ATP6V1C1 and ATP6V1G2 and ATP6V1E2) or (ATP6V1H and ATP6V1D and ATP6V1A and ATP6V1F and ATP6V1C2 and ATP6V1B2 and ATP6V1G2 and ATP6V1E2) or (ATP6V1H and ATP6V1D and ATP6V1A and ATP6V1F and ATP6V1E1 and ATP6V1B2 and ATP6V1C1 and ATP6V1G2) or (ATP6V1H and ATP6V1D and ATP6V1A and ATP6V1B1 and ATP6V1F and ATP6V1E1 and ATP6V1G3 and ATP6V1C1) or (ATP6V1H and ATP6V1D and ATP6V1A and ATP6V1F and ATP6V1C2 and ATP6V1B2 and ATP6V1G3 and ATP6V1E2) or (ATP6V1H and ATP6V1D and ATP6V1A and ATP6V1B1 and ATP6V1F and ATP6V1E1 and ATP6V1C2 and ATP6V1G2) or (ATP6V1H and ATP6V1D and ATP6V1A and ATP6V1B1 and ATP6V1F and ATP6V1C2 and ATP6V1G2 and ATP6V1E2) or (ATP6V1H and ATP6V1D and ATP6V1A and ATP6V1B1 and ATP6V1F and ATP6V1E1 and ATP6V1C1 and ATP6V1G2) or (ATP6V1H and ATP6V1D and ATP6V1A and ATP6V1F and ATP6V1B2 and ATP6V1G3 and ATP6V1C1 and ATP6V1E2) or (ATP6V1H and ATP6V1D and ATP6V1A and ATP6V1F and ATP6V1E1 and ATP6V1B2 and ATP6V1G3 and ATP6V1C1) or (ATP6V1H and ATP6V1D and ATP6V1A and ATP6V1B1 and ATP6V1F and ATP6V1C1 and ATP6V1G2 and ATP6V1E2) or (ATP6V1H and ATP6V1D and ATP6V1A and ATP6V1B1 and ATP6V1F and ATP6V1G3 and ATP6V1C1 and ATP6V1E2) or (ATP6V1H and ATP6V1D and ATP6V1A and ATP6V1F and ATP6V1E1 and ATP6V1C2 and ATP6V1B2 and ATP6V1G3) or (ATP6V1H and ATP6V1D and ATP6V1A and ATP6V1F and ATP6V1E1 and ATP6V1C2 and ATP6V1B2 and ATP6V1G2) or (ATP6V1H and ATP6V1D and ATP6V1A and ATP6V1B1 and ATP6V1F and ATP6V1E1 and ATP6V1C2 and ATP6V1G3) or (ATP6V1H and ATP6V1D and ATP6V1A and ATP6V1B1 and ATP6V1F and ATP6V1C2 and ATP6V1G3 and ATP6V1E2) or (ATP6V1H and ATP6V1D and ATP6V1A and ATP6V1B1 and ATP6V1F and ATP6V1G1 and ATP6V1C2 and ATP6V1E2) or (ATP6V1H and ATP6V1D and ATP6V1A and ATP6V1B1 and ATP6V1F and ATP6V1E1 and ATP6V1G1 and ATP6V1C2) or (ATP6V1H and ATP6V1D and ATP6V1A and ATP6V1F and ATP6V1E1 and ATP6V1G1 and ATP6V1C2 and ATP6V1B2))
   Evidence: PMID 10224039, 12628346, 33065002

1500. Beta-Tocopherol (Vit. E) Transport (MAR00098)
   Beta-Tocopherol [extracellular] → Beta-Tocopherol [cytosol]

1501. Benzoate Transport (Diffusion) (MAR00099), EC 3.5.1.6
   benzoate [extracellular] ⇌ benzoate [cytosol]

1502. Benzene Transporter, Endoplasmic Reticulum (MAR00100)
   benzoate [cytosol] ⇌ benzoate [endoplasmic reticulum]

1503. Intracellular Transport of Benzoate (MAR11297)
   benzoate [cytosol] ⇌ benzoate [mitochondria]

1504. Intracellular Transport (MAR00120), EC 1.1.1.197
   CDP-diacylglycerol-LD-PI pool [cytosol] ⇌ CDP-diacylglycerol-LD-PI pool [mitochondria]

1505. Fatty Acid Intracellular Transport (MAR00127)
   (7Z,10Z,13Z,16Z,19Z)-docosapentaenoyl-CoA [cytosol] ⇌ (7Z,10Z,13Z,16Z,19Z)-docosapentaenoyl-CoA [peroxisome]

1506. CO2 Nuclear Transport via Diffusion (MAR00130)
   CO2 [nucleus] ⇌ CO2 [cytosol]

1507. Crmp Hs Transport (MAR00136), EC 2.7.7.15
   ceramide-1P pool [cytosol] ⇌ ceramide-1P pool [extracellular]
   Evidence: PMID 15585321

1508. Carnitine Transport Peroxisome to Mitochondria (MAR00138)
   4,8-dimethylnonanoylcarnitine [peroxisome] ⇌ 4,8-dimethylnonanoylcarnitine [mitochondria]
   Evidence: PMID 12814641, 15464416

1509. Transport of Diacylglycerol, Endoplasmatic Reticulum (MAR00140), EC 3.5.4.4
   1,2-diacylglycerol-LD-TAG pool [endoplasmic reticulum] → 1,2-diacylglycerol-LD-TAG pool [cytosol]

1510. Diacylglycerol Transport (MAR00142), EC 2.7.1.107
   1,2-diacylglycerol-LD-TAG pool [extracellular] ⇌ 1,2-diacylglycerol-LD-TAG pool [cytosol]

1511. transport of 1,2-diacylglycerol-LD-TAG pool (cytosol to nucleus) (MAR09674)
   1,2-diacylglycerol-LD-TAG pool [nucleus] ⇌ 1,2-diacylglycerol-LD-TAG pool [cytosol]
   Evidence: PMID 29937227, 32530796
   Note: Lipid with no transporter: the outer nuclear membrane is continuous with the ER and joins the inner nuclear membrane at the nuclear pores, so the lipid reaches the nuclear envelope and inner nuclear membrane by lateral diffusion in this continuous membrane (PMID:29937227, PMID:32530796).

1512. transport of pentanoyl-CoA (cytosol to mitochondria) (MAR00166)
   pentanoyl-CoA [cytosol] ⇌ pentanoyl-CoA [mitochondria]

1513. transport of heptanoyl-CoA (cytosol to mitochondria) (MAR00172)
   heptanoyl-CoA [cytosol] ⇌ heptanoyl-CoA [mitochondria]

1514. transport of octanoyl-CoA (cytosol to mitochondria) (MAR00175)
   octanoyl-CoA [cytosol] ⇌ octanoyl-CoA [mitochondria]

1515. transport of nonanoyl-CoA (cytosol to mitochondria) (MAR00178)
   nonanoyl-CoA [cytosol] ⇌ nonanoyl-CoA [mitochondria]

1516. transport of decanoyl-CoA (cytosol to mitochondria) (MAR00182)
   decanoyl-CoA [cytosol] ⇌ decanoyl-CoA [mitochondria]

1517. transport of undecanoyl-CoA (cytosol to mitochondria) (MAR00185)
   undecanoyl-CoA [cytosol] ⇌ undecanoyl-CoA [mitochondria]

1518. Dihydrofolate Reversible Mitochondrial Transport (MAR00229), EC 2.8.2.2
   dihydrofolate [cytosol] ⇌ dihydrofolate [mitochondria]
   Evidence: PMID 11375437

1519. transport of (3R)-phytanic acid (cytosol to extracellular) (MAR00440), EC 1.14.99.1
   (3R)-phytanic acid [extracellular] ⇌ (3R)-phytanic acid [cytosol]

1520. transport of (3R)-phytanic acid (cytosol to peroxisome) (MAR03478)
   (3R)-phytanic acid [cytosol] → (3R)-phytanic acid [peroxisome]

1521. ATP binding cassette subfamily D ((3R)-phytanoyl-CoA) (MAR03481)
   ATP [cytosol] + 2 H2O [cytosol] + (3R)-phytanoyl-CoA [cytosol] ⇌ ADP [cytosol] + CoA [cytosol] + 2 H+ [cytosol] + (3R)-phytanic acid [peroxisome] + Pi [cytosol]
   Genes: ABCD3
   Evidence: PMID 24333844, 33500543

1522. transport of PI pool (cytosol to endoplasmic reticulum) (MAR00467)
   PI pool [cytosol] ⇌ PI pool [endoplasmic reticulum]

1523. transport of bile-PC pool (cytosol to extracellular) (MAR00470)
   ATP [cytosol] + bile-PC pool [cytosol] + H2O [cytosol] → ADP [cytosol] + bile-PC pool [extracellular] + H+ [cytosol] + Pi [cytosol]
   Genes: ABCB4
   Evidence: PMID 12663868, 16622704, 17404808

1524. transport of acyl-CoA pool (cytosol to mitochondria) (MAR00578)
   acyl-CoA pool [cytosol] → acyl-CoA pool [mitochondria]
   Evidence: PMID 1550861

1525. transport of CL pool (cytosol to mitochondria) (MAR00587)
   CL pool [cytosol] ⇌ CL pool [mitochondria]

1526. transport of CDP-diacylglycerol-LD-PI pool (lysosome to endoplasmic reticulum) (MAR00612)
   CDP-diacylglycerol-LD-PI pool [lysosome] → CDP-diacylglycerol-LD-PI pool [endoplasmic reticulum]

1527. transport of CDP-ethanolamine (cytosol to Golgi apparatus) (MAR00652)
   CDP-ethanolamine [cytosol] ⇌ CDP-ethanolamine [Golgi apparatus]

1528. transport of TAG-LD pool (cytosol to endoplasmic reticulum) (MAR00664)
   TAG-LD pool [cytosol] ⇌ TAG-LD pool [endoplasmic reticulum]
   Genes: DAGLA or DAGLB
   Evidence: PMID 10856719

1529. transport of GO3P (cytosol to peroxisome) (MAR00707)
   GO3P [peroxisome] → GO3P [cytosol]
   Evidence: PMID 11275267

1530. transport of CMP (cytosol to Golgi apparatus) (MAR00717)
   CMP [cytosol] ⇌ CMP [Golgi apparatus]

1531. transport of ceramide pool (cytosol to endoplasmic reticulum) (MAR00730)
   ceramide pool [cytosol] ⇌ ceramide pool [endoplasmic reticulum]
   Genes: CERT1 or VAPB or CSNK1G2 or PPM1L or PRKD1
   Evidence: PMID 10856719

1532. transport of ceramide pool (cytosol to Golgi apparatus) (MAR00731)
   ceramide pool [cytosol] → ceramide pool [Golgi apparatus]
   Genes: CERT1

1533. transport of CoA (cytosol to Golgi apparatus) (MAR00732)
   CoA [cytosol] ⇌ CoA [Golgi apparatus]

1534. transport of glucosylceramide pool (cytosol to endoplasmic reticulum) (MAR00768)
   glucosylceramide pool [cytosol] → glucosylceramide pool [endoplasmic reticulum]
   Genes: CERT1
   Evidence: PMID 10856719

1535. transport of glucosylceramide pool (cytosol to lysosome) (MAR00769)
   glucosylceramide pool [cytosol] ⇌ glucosylceramide pool [lysosome]

1536. transport of glucosylceramide pool (cytosol to extracellular) (MAR00770)
   glucosylceramide pool [cytosol] ⇌ glucosylceramide pool [extracellular]
   Genes: GLTP

1537. Endocytosis of Glucosylceramide (MAR12055)
   ATP [Golgi apparatus] + glucosylceramide pool [extracellular] + H2O [Golgi apparatus] → ADP [Golgi apparatus] + glucosylceramide pool [Golgi apparatus] + H+ [Golgi apparatus] + Pi [Golgi apparatus]

1538. transport of glucosylceramide pool (cytosol to Golgi apparatus) (MAR08146)
   glucosylceramide pool [cytosol] ⇌ glucosylceramide pool [Golgi apparatus]
   Genes: CERT1

1539. Vesicle Transport of Glucosylceramide from Golgi to Extracellular (MAR12054)
   glucosylceramide pool [Golgi apparatus] → glucosylceramide pool [extracellular]

1540. Endocytosis of Glucosylceramide (MAR12056)
   ATP [lysosome] + glucosylceramide pool [extracellular] + H2O [lysosome] → ADP [lysosome] + glucosylceramide pool [lysosome] + H+ [lysosome] + Pi [lysosome]

1541. transport of SM pool (cytosol to endoplasmic reticulum) (MAR00771)
   SM pool [cytosol] ⇌ SM pool [endoplasmic reticulum]

1542. transport of sphingosine-1-phosphate (cytosol to extracellular) (MAR00782)
   sphingosine-1-phosphate [cytosol] ⇌ sphingosine-1-phosphate [extracellular]

1543. transport of D-galactosyl-N-acylsphingosine (cytosol to lysosome) (MAR00791)
   D-galactosyl-N-acylsphingosine [cytosol] ⇌ D-galactosyl-N-acylsphingosine [lysosome]

1544. transport of SM pool (cytosol to lysosome) (MAR00796)
   SM pool [cytosol] ⇌ SM pool [lysosome]

1545. transport of SM pool (lysosome to endoplasmic reticulum) (MAR05249)
   SM pool [lysosome] → SM pool [endoplasmic reticulum]

1546. transport of sphingosine (cytosol to lysosome) (MAR00798)
   sphingosine [cytosol] ⇌ sphingosine [lysosome]

1547. transport of globotriaosylceramide (cytosol to lysosome) (MAR00802)
   globotriaosylceramide [cytosol] ⇌ globotriaosylceramide [lysosome]

1548. transport of GM1 (cytosol to lysosome) (MAR00831)
   GM1 [cytosol] ⇌ GM1 [lysosome]

1549. transport of psychosine (cytosol to lysosome) (MAR00913)
   psychosine [cytosol] ⇌ psychosine [lysosome]

1550. transport of PAPS (cytosol to lysosome) (MAR00929)
   PAPS [cytosol] ⇌ PAPS [lysosome]

1551. transport of 5(S)-HPETE (cytosol to mitochondria) (MAR00962)
   5(S)-HPETE [cytosol] ⇌ 5(S)-HPETE [mitochondria]

1552. transport of 5(S)-HETE (cytosol to endoplasmic reticulum) (MAR00966)
   5(S)-HETE [cytosol] → 5(S)-HETE [endoplasmic reticulum]

1553. transport of GSH (cytosol to endoplasmic reticulum) (MAR01035)
   GSH [cytosol] ⇌ GSH [endoplasmic reticulum]

1554. Lipid, Flip-Flop Intracellular Transport (MAR01051), EC 6.3.2.17
   farnesyl-PP [peroxisome] ⇌ farnesyl-PP [cytosol]
   Evidence: PMID 12840657

1555. Transport of Farnesyl Diphosphate into the Endoplasmic Reticulum (MAR08970)
   farnesyl-PP [cytosol] ⇌ farnesyl-PP [endoplasmic reticulum]
   Note: required for cholesterol synthesis in E.R.

1556. Lipid, Flip-Flop Intracellular Transport (MAR01052), EC 6.3.2.17
   farnesyl-PP [peroxisome] ⇌ farnesyl-PP [endoplasmic reticulum]
   Evidence: PMID 12121718, 12840657, 14713247

1557. Blood Group Intracellular Transport (MAR01056)
   Ley Glycolipid [extracellular] ⇌ Ley Glycolipid [cytosol]

1558. Blood Group Intracellular Transport (MAR01060)
   Ley Glycolipid [Golgi apparatus] ⇌ Ley Glycolipid [cytosol]

1559. transport of acetyl-CoA (cytosol to nucleus) (MAR01090)
   acetyl-CoA [cytosol] ⇌ acetyl-CoA [nucleus]

1560. transport of H+ (cytosol to nucleus) (MAR01095)
   H+ [cytosol] ⇌ H+ [nucleus]

1561. transport of 20-COOH-LTB4 (cytosol to peroxisome) (MAR01135)
   20-COOH-LTB4 [cytosol] ⇌ 20-COOH-LTB4 [peroxisome]

1562. transport of 5-oxo-6-trans-LTB4 (cytosol to endoplasmic reticulum) (MAR01143)
   5-oxo-6-trans-LTB4 [cytosol] ⇌ 5-oxo-6-trans-LTB4 [endoplasmic reticulum]

1563. transport of 5-oxo-6-trans-LTB4 (cytosol to peroxisome) (MAR01144)
   5-oxo-6-trans-LTB4 [cytosol] ⇌ 5-oxo-6-trans-LTB4 [peroxisome]

1564. transport of 5-oxo-6-trans-LTB4 (cytosol to mitochondria) (MAR01145)
   5-oxo-6-trans-LTB4 [cytosol] ⇌ 5-oxo-6-trans-LTB4 [mitochondria]

1565. transport of 3-oxo-10(R)-hydroxy-octadeca... (cytosol to peroxisome) (MAR01172)
   3-oxo-10(R)-hydroxy-octadeca-(6E,8E,12Z)-trienoate [cytosol] ⇌ 3-oxo-10(R)-hydroxy-octadeca-(6E,8E,12Z)-trienoate [peroxisome]

1566. transport of 3-oxo-10(R)-hydroxy-octadeca... (cytosol to mitochondria) (MAR01173)
   3-oxo-10(R)-hydroxy-octadeca-(6E,8E,12Z)-trienoate [cytosol] ⇌ 3-oxo-10(R)-hydroxy-octadeca-(6E,8E,12Z)-trienoate [mitochondria]

1567. transport of 5-oxo-(6E)-12-epi-LTB4 (cytosol to mitochondria) (MAR01187)
   5-oxo-(6E)-12-epi-LTB4 [cytosol] ⇌ 5-oxo-(6E)-12-epi-LTB4 [mitochondria]

1568. transport of 5-oxo-(6E)-12-epi-LTB4 (cytosol to peroxisome) (MAR01188)
   5-oxo-(6E)-12-epi-LTB4 [cytosol] ⇌ 5-oxo-(6E)-12-epi-LTB4 [peroxisome]

1569. transport of 5-oxo-(6E)-12-epi-LTB4 (cytosol to endoplasmic reticulum) (MAR01189)
   5-oxo-(6E)-12-epi-LTB4 [cytosol] ⇌ 5-oxo-(6E)-12-epi-LTB4 [endoplasmic reticulum]

1570. transport of 3-oxo-10(S)-hydroxy-octadeca... (cytosol to peroxisome) (MAR01214)
   3-oxo-10(S)-hydroxy-octadeca-(6E,8E,12Z)-trienoate [cytosol] ⇌ 3-oxo-10(S)-hydroxy-octadeca-(6E,8E,12Z)-trienoate [peroxisome]

1571. transport of 3-oxo-10(S)-hydroxy-octadeca... (cytosol to mitochondria) (MAR01215)
   3-oxo-10(S)-hydroxy-octadeca-(6E,8E,12Z)-trienoate [cytosol] ⇌ 3-oxo-10(S)-hydroxy-octadeca-(6E,8E,12Z)-trienoate [mitochondria]

1572. transport of 10,11-dihydro-20-trihydroxy-LTB4 (cytosol to endoplasmic reticulum) (MAR01240)
   10,11-dihydro-20-trihydroxy-LTB4 [endoplasmic reticulum] → 10,11-dihydro-20-trihydroxy-LTB4 [cytosol]

1573. transport of 20-COOH-10,11-dihydro-LTB4 (cytosol to peroxisome) (MAR01242)
   20-COOH-10,11-dihydro-LTB4 [cytosol] ⇌ 20-COOH-10,11-dihydro-LTB4 [peroxisome]

1574. transport of 20-COOH-10,11-dihydro-LTB4 (cytosol to mitochondria) (MAR01243)
   20-COOH-10,11-dihydro-LTB4 [cytosol] ⇌ 20-COOH-10,11-dihydro-LTB4 [mitochondria]

1575. transport of 20-CoA-20-oxo-LTB4 (cytosol to endoplasmic reticulum) (MAR01252)
   20-CoA-20-oxo-LTB4 [cytosol] ⇌ 20-CoA-20-oxo-LTB4 [endoplasmic reticulum]

1576. transport of 10,11-dihydro-LTB4-CoA (cytosol to mitochondria) (MAR01267)
   10,11-dihydro-LTB4-CoA [cytosol] → 10,11-dihydro-LTB4-CoA [mitochondria]

1577. transport of 10,11-dihydro-LTB4-CoA (cytosol to peroxisome) (MAR01268)
   10,11-dihydro-LTB4-CoA [cytosol] → 10,11-dihydro-LTB4-CoA [peroxisome]

1578. transport of 10,11-dihydro-LTB4-CoA (cytosol to endoplasmic reticulum) (MAR01269)
   10,11-dihydro-LTB4-CoA [cytosol] → 10,11-dihydro-LTB4-CoA [endoplasmic reticulum]

1579. transport of 10,11-dihydro-12-epi-LTB4 (cytosol to peroxisome) (MAR01283)
   10,11-dihydro-12-epi-LTB4 [cytosol] ⇌ 10,11-dihydro-12-epi-LTB4 [peroxisome]

1580. transport of 10,11-dihydro-12-epi-LTB4 (cytosol to mitochondria) (MAR01284)
   10,11-dihydro-12-epi-LTB4 [cytosol] ⇌ 10,11-dihydro-12-epi-LTB4 [mitochondria]

1581. Transport of Guanosine-5'-Diphosphate (MAR01369), EC 2.1.2.10
   GDP [cytosol] ⇌ GDP [Golgi apparatus]

1582. Secretion of L-Glycerate (MAR01385), EC 1.2.3.5
   (S)-Glycerate [cytosol] → (S)-Glycerate [extracellular]
   Evidence: PMID 9604805

1583. transport of trans-hexadec-2-enoyl-CoA (MAR01438)
   (2E)-hexadecenoyl-CoA [cytosol] ⇌ (2E)-hexadecenoyl-CoA [peroxisome]

1584. transport of (R)-mevalonate (cytosol to peroxisome) (MAR01443)
   (R)-mevalonate [cytosol] ⇌ (R)-mevalonate [peroxisome]
   Genes: SLC16A1
   Evidence: PMID 17180682

1585. hydroxymethylglutaryl-CoA reversible peroxisomal transport (MAR01447)
   HMG-CoA [cytosol] ⇌ HMG-CoA [peroxisome]
   Evidence: PMID 14713247

1586. 4-Hydroxyretinoic Acid Transport, Nuclear (MAR01455)
   4-hydroxy-all-trans-retinoate [cytosol] ⇌ 4-hydroxy-all-trans-retinoate [nucleus]
   Evidence: PMID 1503811

1587. H Transporter, Endoplasmic Reticulum (MAR01461)
   H+ [cytosol] ⇌ H+ [endoplasmic reticulum]

1588. H Transporter, Peroxisome (MAR01462)
   H+ [cytosol] ⇌ H+ [peroxisome]

1589. Hypoxanthine Faciliated Transport from Lysosome (MAR01463)
   hypoxanthine [lysosome] ⇌ hypoxanthine [cytosol]
   Genes: SLC29A3
   Evidence: PMID 12838422, 15701636, 2925670

1590. transport of hypoxanthine (cytosol to extracellular) (MAR04848)
   hypoxanthine [cytosol] ⇌ hypoxanthine [extracellular]
   Genes: SLC29A2
   Evidence: PMID 12838422, 168203, 3728675, 8438778, 12006583, 14747464, 16595656, 17187757, 17279066, 6778226, 7479738, 7419607, 1260500

1591. transport of hypoxanthine (cytosol to peroxisome) (MAR08754)
   hypoxanthine [cytosol] → hypoxanthine [peroxisome]
   Genes: PXMP2
   Evidence: PMID 19352492
   Note: PXMP2 forms a non-selective pore in the peroxisomal membrane; Pxmp2-/- mice keep part of this permeability (PMID:19352492)

1592. Transport of Inosine, Faciliated, Lysosomal (MAR01466)
   inosine [lysosome] ⇌ inosine [cytosol]
   Genes: SLC29A3
   Evidence: PMID 12838422, 15701636, 2925670

1593. transport of adenosine and inosine (cytosol to extracellular) (MAR04844), EC 2.3.1.85
   adenosine [cytosol] + inosine [extracellular] ⇌ adenosine [extracellular] + inosine [cytosol]
   Evidence: PMID 1550832, 8438778

1594. transport of adenosine (cytosol to extracellular) (MAR04845)
   adenosine [extracellular] + Na+ [extracellular] → adenosine [cytosol] + Na+ [cytosol]
   Genes: SLC28A2 or SLC28A1 or SLC28A3
   Evidence: PMID 12856181, 10772724

1595. transport of adenosine (cytosol to mitochondria) (MAR05031)
   adenosine [cytosol] ⇌ adenosine [mitochondria]
   Genes: SLC29A1
   Evidence: PMID 12838422, 12006583, 14747464, 16595656, 17187757, 17279066, 7479738

1596. transport of adenosine (cytosol to extracellular) (MAR05032)
   adenosine [cytosol] ⇌ adenosine [extracellular]
   Genes: SLC29A1 or SLC29A4 or SLC29A2
   Evidence: PMID 12838422, 12006583, 14747464, 16595656, 17187757, 17279066, 7479738

1597. transport of adenosine (cytosol to extracellular) (MAR06355)
   adenosine [extracellular] + 2 Na+ [extracellular] → adenosine [cytosol] + 2 Na+ [cytosol]
   Genes: SLC28A3
   Evidence: PMID 12856181

1598. transport of adenosine (cytosol to lysosome) (MAR07714)
   adenosine [cytosol] ⇌ adenosine [lysosome]
   Genes: SLC29A3

1599. Adenosine Transport Cnt3 (MAR11395)
   adenosine [extracellular] + H+ [extracellular] ⇌ adenosine [cytosol] + H+ [cytosol]
   Genes: SLC29A4 or SLC28A3

1600. transport of inosine (cytosol to extracellular) (MAR05042)
   inosine [cytosol] ⇌ inosine [extracellular]
   Genes: SLC29A1 or SLC29A2
   Evidence: PMID 12838422, 12006583, 14747464, 16595656, 17187757, 17279066, 7479738

1601. transport of inosine (cytosol to extracellular) (MAR06353)
   inosine [extracellular] + Na+ [extracellular] → inosine [cytosol] + Na+ [cytosol]
   Genes: SLC28A2 or SLC28A3
   Evidence: PMID 12856181, 10772724

1602. transport of inosine (cytosol to mitochondria) (MAR08910)
   inosine [cytosol] ⇌ inosine [mitochondria]
   Genes: SLC29A1

1603. Inosine Transport in via Proton Symport, Reversible (MAR11415)
   H+ [extracellular] + inosine [extracellular] ⇌ H+ [cytosol] + inosine [cytosol]
   Genes: SLC28A3

1604. transport of inosine (cytosol to extracellular) (MAR06357)
   inosine [extracellular] + 2 Na+ [extracellular] → inosine [cytosol] + 2 Na+ [cytosol]
   Genes: SLC28A3
   Evidence: PMID 12856181

1605. Isopentenyl Diphosphate Transport, Endoplasmatic Reticulum (MAR01469), EC 5.3.3.2
   isopentenyl-pPP [endoplasmic reticulum] ⇌ isopentenyl-pPP [cytosol]
   Evidence: PMID 11111079

1606. transport of isopentenyl-pPP (cytosol to peroxisome) (MAR03948)
   isopentenyl-pPP [cytosol] ⇌ isopentenyl-pPP [peroxisome]
   Genes: PXMP2
   Evidence: PMID 19352492
   Note: PXMP2 forms a non-selective pore in the peroxisomal membrane; Pxmp2-/- mice keep part of this permeability (PMID:19352492)

1607. Lactose Transport from Golgi to Extracellular (Via Vesicle) (MAR01476), EC 1.14.13.9
   lactose [Golgi apparatus] → lactose [extracellular]

1608. Lysophosphatidylcholine Transport (MAR01499)
   2-lysolecithin pool [extracellular] ⇌ 2-lysolecithin pool [cytosol]
   Evidence: PMID 9430701

1609. transport of 2-lysolecithin pool (cytosol to endoplasmic reticulum) (MAR00462)
   2-lysolecithin pool [cytosol] ⇌ 2-lysolecithin pool [endoplasmic reticulum]

1610. Monoacylglycerol 2 Transport (MAR01514), EC 1.2.1.5
   1-acylglycerol-3P pool [extracellular] ⇌ 1-acylglycerol-3P pool [cytosol]
   Evidence: PMID 10344773

1611. Sodium Transport (Uniport) (MAR01527)
   Na+ [extracellular] ⇌ Na+ [cytosol]
   Genes: SCN1A or SCN2A or SCN3A or SCN4A or SCN5A or SCN7A or SCN8A or SCN9A or SCN10A or SCN11A or HCN1 or HCN4 or TPCN1 or TPCN2 or NALCN or (SCNN1A and SCNN1B and SCNN1G) or SCNN1D
   Evidence: PMID 10893432, 11024018, 11034615, 12679487, 12748858, 1372904, 15546855, 2490366, 7537337, 7789985, 8063771, 8559252, 8806637, 9341168, 22573384, 26772908

1612. Sodium/Ammonium Proton Antiporter (MAR01528)
   Na+ [cytosol] + NH4+ [extracellular] ⇌ Na+ [extracellular] + NH4+ [cytosol]
   Genes: SLC9A3 or SLC9A1 or SLC9A2
   Evidence: PMID 10444453, 12845533, 2536298, 2581505, 7631746, 8199403, 8595899

1613. Transport of Ammonium ion via Proton Antiport (MAR01534), EC 2.7.4.6
   H+ [extracellular] + NH4+ [cytosol] ⇌ H+ [cytosol] + NH4+ [extracellular]
   Genes: RHAG or RHBG
   Evidence: PMID 10444453, 11024028, 12920597, 1417776, 14966114, 15284342, 8595899

1614. Transport of Ammonium ion, Nuclear (MAR01537)
   NH4+ [cytosol] ⇌ NH4+ [nucleus]

1615. Transport of Ammonium ion, Peroxisomal (MAR01541), EC 2.7.4.6
   NH4+ [cytosol] ⇌ NH4+ [peroxisome]

1616. Fatty Acid Intracellular Transport (MAR01561)
   octanoyl-CoA [cytosol] ⇌ octanoyl-CoA [peroxisome]

1617. 4-Oxo-Retinoic Acid Transport, Nuclear (MAR01563)
   4-oxo-all-trans-retinoate [cytosol] ⇌ 4-oxo-all-trans-retinoate [nucleus]
   Evidence: PMID 1503811

1618. 13-Cis-4-Oxo-Retinoic Acid Transport, Nuclear (MAR01564)
   4-oxo-13-cis-retinoate [cytosol] ⇌ 4-oxo-13-cis-retinoate [nucleus]
   Evidence: PMID 1503811

1619. Oxalate Transport Out of Peroxisome (MAR01566), EC 4.1.1.23
   oxalate [peroxisome] → oxalate [cytosol]
   Genes: PXMP2
   Evidence: PMID 15240345, 19352492
   Note: PXMP2 forms a non-selective pore in the peroxisomal membrane; Pxmp2-/- mice keep part of this permeability (PMID:19352492)

1620. transport of HMG-CoA (cytosol to mitochondria) (MAR01572)
   HMG-CoA [cytosol] ⇌ HMG-CoA [mitochondria]

1621. Phosphatidate Scramblase (MAR01579)
   phosphatidate-LD-TAG pool [cytosol] ⇌ phosphatidate-LD-TAG pool [endoplasmic reticulum]
   Evidence: PMID 10856717

1622. Phosphatidate Scramblase (MAR01580)
   phosphatidate-LD-TAG pool [cytosol] ⇌ phosphatidate-LD-TAG pool [Golgi apparatus]
   Evidence: PMID 10856717

1623. transport of phosphatidate-LD-TAG pool (cytosol to nucleus) (MAR01582)
   phosphatidate-LD-TAG pool [cytosol] ⇌ phosphatidate-LD-TAG pool [nucleus]
   Evidence: PMID 29937227, 32530796
   Note: Lipid with no transporter: the outer nuclear membrane is continuous with the ER and joins the inner nuclear membrane at the nuclear pores, so the lipid reaches the nuclear envelope and inner nuclear membrane by lateral diffusion in this continuous membrane (PMID:29937227, PMID:32530796).

1624. Phosphatidylcholine Flippase (MAR01583), EC 7.6.2.1
   ATP [cytosol] + H2O [cytosol] + PC-LD pool [mitochondria] → ADP [cytosol] + H+ [cytosol] + PC-LD pool [cytosol] + Pi [cytosol]
   Genes: ATP10A
   Evidence: PMID 10856717, 11353404

1625. transport of PC-LD pool (cytosol to endoplasmic reticulum) (MAR00461)
   PC-LD pool [cytosol] ⇌ PC-LD pool [endoplasmic reticulum]
   Genes: PCTP

1626. transport of PC-LD pool (cytosol to extracellular) (MAR00476)
   ATP [cytosol] + H2O [cytosol] + PC-LD pool [cytosol] → ADP [cytosol] + H+ [cytosol] + PC-LD pool [extracellular] + Pi [cytosol]
   Genes: ABCB4 or ABCA1
   Evidence: PMID 16858612

1627. transport of PC-LD pool (cytosol to Golgi apparatus) (MAR00734)
   PC-LD pool [cytosol] ⇌ PC-LD pool [Golgi apparatus]

1628. Transport of Phosphatidylcholine (MAR07158)
   PC-LD pool [cytosol] → PC-LD pool [extracellular]
   Note: https://books.google.se/books/about/Advanced_Nutrition_and_Human_Metabolism.html?id=6CBrPX8oIX8C Sareen S. Gropper, jack L. Smith, James L. Groff (2009) Wadaworth cengage learning, Advanced nutrition and human metabolism, 5th edition, page 142-148.

1629. transport of PC-LD pool (cytosol to nucleus) (MAR12096)
   PC-LD pool [cytosol] ⇌ PC-LD pool [nucleus]
   Evidence: PMID 29937227, 32530796
   Note: Lipid with no transporter: the outer nuclear membrane is continuous with the ER and joins the inner nuclear membrane at the nuclear pores, so the lipid reaches the nuclear envelope and inner nuclear membrane by lateral diffusion in this continuous membrane (PMID:29937227, PMID:32530796).

1630. transport of 5beta-cholestan-3alpha,7alpha,12alpha... (cytosol to mitochondria) (MAR01602)
   5beta-cholestan-3alpha,7alpha,12alpha-triol [cytosol] ⇌ 5beta-cholestan-3alpha,7alpha,12alpha-triol [mitochondria]
   Evidence: PMID 12543708

1631. Fatty Acid Transport via Diffusion (MAR01617), EC 1.14.99.1
   (3S)-phytanic acid [extracellular] ⇌ (3S)-phytanic acid [cytosol]

1632. transport of 3alpha,7alpha,12alpha... (cytosol to endoplasmic reticulum) (MAR01619), EC 6.2.1.7
   3alpha,7alpha,12alpha-trihydroxy-5beta-cholestanate [cytosol] ⇌ 3alpha,7alpha,12alpha-trihydroxy-5beta-cholestanate [endoplasmic reticulum]
   Genes: SLC27A5 or SLC27A2
   Evidence: PMID 12543708

1633. 3alpha,7alpha-Dihydroxy-5beta-cholestanate:CoA ligase (AMP-forming) (MAR01620), EC 6.2.1.7
   3alpha,7alpha,12alpha-trihydroxy-5beta-cholestanate [cytosol] ⇌ 3alpha,7alpha,12alpha-trihydroxy-5beta-cholestanate [mitochondria]
   Genes: SLC27A5 or SLC27A2
   Evidence: PMID 12543708

1634. Lipid, Flip-Flop Intracellular Transport (MAR01779), EC 2.3.1.21
   3alpha,7alpha,12alpha-trihydroxy-5beta-cholestanate [mitochondria] ⇌ 3alpha,7alpha,12alpha-trihydroxy-5beta-cholestanate [peroxisome]
   Evidence: PMID 12840657

1635. transport of 3alpha,7alpha,12alpha-trihydroxy-5beta... (cytosol to peroxisome) (MAR01623)
   3alpha,7alpha,12alpha-trihydroxy-5beta-cholestanate [cytosol] ⇌ 3alpha,7alpha,12alpha-trihydroxy-5beta-cholestanate [peroxisome]

1636. Phosphate Transport, Endoplasmic Reticulum (MAR01621)
   Pi [endoplasmic reticulum] ⇌ Pi [cytosol]
   Genes: SLC37A4
   Evidence: PMID 11879177

1637. transport of 3alpha,7alpha,12alpha-trihydroxy-5beta... (cytosol to peroxisome) (MAR01622)
   3alpha,7alpha,12alpha-trihydroxy-5beta-cholestanate [cytosol] + ATP [cytosol] + H2O [cytosol] → 3alpha,7alpha,12alpha-trihydroxy-5beta-cholestanate [peroxisome] + ADP [cytosol] + H+ [cytosol] + Pi [cytosol]
   Genes: ABCD3
   Evidence: PMID 17173541

1638. Phosphate Transporter, Peroxisome (MAR01626), EC 2.4.1.198
   Pi [cytosol] ⇌ Pi [peroxisome]
   Genes: PXMP2
   Evidence: PMID 19352492
   Note: PXMP2 forms a non-selective pore in the peroxisomal membrane; Pxmp2-/- mice keep part of this permeability (PMID:19352492)